p-cymene degradation to p-cumate in an organism or community that the file does not name
Subsystem of GCA_006742065.1 (dienerlab/2026_strain_course), a genome-scale metabolic model of an organism or community that the file does not name. It holds 5 reactions and 3 genes.

reaction | equation | compartment | EC | gene rule | PMID
rxn01032_c0: Benzaldehyde:NAD+ oxidoreductase | H2O + NAD + Benzaldehyde <=> 2 H+ + NADH + Benzoate | cytosol | 1.2.1.29 | AP019716_1_1347 or AP019716_1_2358 | -
rxn01918_c0: Gentisate aldehyde:NAD+ oxidoreductase | H2O + NAD + Gentisate aldehyde <=> 2 H+ + NADH + Gentisate | cytosol | 1.2.1.29 | AP019716_1_2358 | -
rxn01943_c0: 4-Hydroxyphenylacetaldehyde:NAD+ oxidoreductase | H2O + NAD + 4-Hydroxyphenylacetaldehyde <=> 2 H+ + NADH + 4-Hydroxyphenylacetate | cytosol | 1.2.1.29 | AP019716_1_2358 | -
rxn02364_c0: 3,4-Dihydroxyphenylacetaldehyde:NAD+ oxidoreductase | H2O + NAD + Protocatechuatealdehyde <=> 2 H+ + NADH + Homoprotocatechuate | cytosol | 1.2.1.3 | AP019716_1_1347 or AP019716_1_2358 or AP019716_1_3417 | -
rxn03550_c0: p-cumic aldehyde:NAD+ oxidoreductase | H2O + NAD + Cuminaldehyde <=> 2 H+ + NADH + p-Cumate | cytosol | 1.2.1.29 | AP019716_1_2358 | -

Genes: AP019716_1_1347, AP019716_1_2358, AP019716_1_3417